One subsystem of Gut microbiome atlas model msp_1263c, a genome-scale metabolic model of Prevotella sp. UBA641 (metagenomic species pangenome msp_1263c): 8 reactions.
The model file names no subsystems; reactions are grouped by the subsystem or pathway that their identifiers have in BiGG, VMH, KEGG or MetaCyc, so a group may be only a fragment of its pathway.

- CoA + Propionyladenylate -> AMP + Propionyl-CoA in the cytosol. Propinol adenylate:CoA ligase (AMP-forming) (EC 6.2.1.1, 6.2.1.17), no gene assigned.
- Phosphate + H+ + Propionyl-CoA <-> CoA + Propionyl phosphate in the cytosol. acetyl-CoA:phosphate acetyltransferase (EC 2.3.1.8), no gene assigned.
- ADP + Propionyl phosphate -> ATP + H+ + Propionate in the cytosol. ATP:acetate phosphotransferase (EC 2.7.2.1, 2.7.2.15), no gene assigned.
- Propionyl-CoA + Electron-transferring flavoprotein <-> Acrylyl-CoA + Reduced electron-transferring flavoprotein in the cytosol. Propanoyl-CoA:(acceptor) 2,3-oxidoreductase (EC 1.3.99.3), no gene assigned.
- CoA + 2-Oxobutyrate + 2 Oxidizedferredoxin <-> CO2 + 2 H+ + Propionyl-CoA + 2 Reducedferredoxin in the cytosol. 2-oxobutanoate:ferredoxin 2-oxidoreductase (CoA-propanoylating) (EC 1.2.7.1, 1.2.7.2), no gene assigned.
- H2O + 1-Aminocyclopropane-1-carboxylate -> NH3 + 2-Oxobutyrate in the cytosol. 1-Aminocyclopropane-1-carboxylate endolyase (deaminating) (EC 3.5.99.7), no gene assigned.
- CoA + 2-Oxobutyrate -> Formate + Propionyl-CoA in the cytosol. Acetyl-CoA:formate C-acetyltransferase (EC 2.3.1.54), no gene assigned.
- PPi + Propionyladenylate -> ATP + H+ + Propionate in the cytosol. Propanoate:CoA ligase (AMP-forming) (EC 6.2.1.1, 6.2.1.17), no gene assigned.

Subsystem: Propanoate metabolism